One subsystem of AGORA2 Acinetobacter baumannii AB0057, a genome-scale metabolic model of Acinetobacter baumannii AB0057, version 2.01: 9 reactions and 9 genes.

1. Ferrochelatase, Cytosol
   Fe2+ + Protoporphyrin -> 2 H+ + Protoheme  (cytosol)
   Genes: g.1744.peg.3381
   MetaNetX MNXR70157

2. Heme O synthase, EC 2.5.1.-
   Farnesyl diphosphate + H2O + Protoheme -> Heme O + Diphosphate  (cytosol)
   Genes: g.1744.peg.1268
   MetaNetX MNXR83103

3. glutamate-1-semialdehyde aminotransferase, EC 5.4.3.8
   L-Glutamate 1-semialdehyde <-> 5-Amino-4-oxopentanoate  (cytosol)
   Genes: g.1744.peg.1267
   MetaNetX MNXR2422

4. Porphobilinogen Synthase, EC 4.2.1.24
   2 5-Amino-4-oxopentanoate -> 2 H2O + H+ + Porphobilinogen  (cytosol)
   Genes: g.1744.peg.3103
   Rhea 24067; KEGG R00036; MetaNetX MNXR103095

5. Hydroxymethylbilane Synthase, EC 2.5.1.61, 4.3.1.8
   H2O + 4 Porphobilinogen -> Hydroxymethylbilane + 4 Ammonium  (cytosol)
   Genes: g.1744.peg.2230
   Rhea 13188; KEGG R00084; MetaNetX MNXR100658

6. Uroporphyrinogen-Iii Synthase, EC 4.2.1.75
   Hydroxymethylbilane -> H2O + Uroporphyrinogen III  (cytosol)
   Genes: g.1744.peg.2345
   KEGG R03165; MetaNetX MNXR105139

7. Uroporphyrinogen Decarboxylase (Uroporphyrinogen Iii), EC 4.1.1.37
   4 H+ + Uroporphyrinogen III -> 4 CO2 + Coproporphyrinogen III  (cytosol)
   Genes: g.1744.peg.1405
   KEGG R03197; MetaNetX MNXR105140

8. Coproporphyrinogen Oxidase (O2 Required), EC 1.3.3.3
   Coproporphyrinogen III + 2 H+ + O2 -> 2 CO2 + 2 H2O + Protoporphyrinogen IX  (cytosol)
   Genes: g.1744.peg.2510 or g.1744.peg.2716
   Rhea 18260; KEGG R03220; MetaNetX MNXR96880

9. uroporphyrinogen decarboxylase (uroporphyrinogen I), EC 4.1.1.37
   UroporphyrinogenI + 4 H+ -> 4 CO2 + Coproporphyrinogen I  (cytosol)
   Genes: g.1744.peg.1405
   MetaNetX MNXR5289

Genes: g.1744.peg.2510, g.1744.peg.2716, g.1744.peg.3381, g.1744.peg.1267, g.1744.peg.1268, g.1744.peg.2230, g.1744.peg.3103, g.1744.peg.2345, g.1744.peg.1405

Subsystem: Heme synthesis